Exchange and demand reactions in Microvirga massiliensis
Subsystem of 1033741.6 (emmamglass/ProbioticsAndWomensHealth), a genome-scale metabolic model of Microvirga massiliensis. It holds 45 reactions.

Boundary reactions, extracellular, both ways: Ca2+; Co2+; Fe2+; L-Tryptophan; Folate; L-Methionine; Adenosine; Phosphate; L-Cysteine; Thiamin; L-Phenylalanine; Na+; Isocitrate; L-Leucine; Riboflavin; L-Histidine; PAN; BIOT; Pyridoxol; K+; Citrate; Cl-; Mn2+; Choline; Mg; H2O; H+; L-Alanine; L-Arginine; L-Asparagine; L-Aspartate; L-Glutamine; L-Glutamate; Glycine; L-Isoleucine; L-Lysine; L-Proline; L-Serine; L-Threonine; L-Tyrosine; L-Valine; D-Glucose; CoA; Acetyl-CoA.

Boundary reactions, cytosol, leaves the system: Biomass.